One subsystem of Staphylococcus aureus subsp. aureus Mu50 (ModelSEED/ProjectNotebooks), a genome-scale metabolic model of Staphylococcus aureus subsp. aureus Mu50: 17 reactions and 13 genes.
The model file names no subsystems; reactions are grouped by the subsystem or pathway that their identifiers have in BiGG, VMH, KEGG or MetaCyc, so a group may be only a fragment of its pathway.

reaction | equation | compartment | EC | gene rule | PMID
chorismate pyruvate-lyase (4-hydroxybenzoate-forming) | Chorismate -> 4-Hydroxybenzoate + Pyruvate | cytosol | 4.1.3.40 | GAP | -
Hydroxybenzoate octaprenyltransferase | 4-Hydroxybenzoate + Farnesylfarnesylgeraniol -> PPi + 3-Octaprenyl-4-hydroxybenzoate | cytosol | 2.5.1.-, 2.5.1.39 | INITIAL | -
Octaprenyl-hydroxybenzoate decarboxylase | H+ + 3-Octaprenyl-4-hydroxybenzoate -> 2-Octaprenylphenol + CO2 | cytosol | 4.1.1.- | INITIAL | -
rxn03394 | NADPH + H+ + O2 + 2-Octaprenylphenol -> NADP + H2O + 2-Octaprenyl-6-hydroxyphenol | cytosol | 1.14.13.- | GAP | -
2-octaprenyl-6-hydroxyphenol methylase | S-Adenosyl-L-methionine + 2-Octaprenyl-6-hydroxyphenol <-> H+ + S-Adenosyl-homocysteine + 2-Octaprenyl-6-methoxyphenol | cytosol | 2.1.1.222 | INITIAL | -
3-demethylubiquinone-9 3-o-methyltransferase | 2-Octaprenyl-3-methyl-5-hydroxy-6-methoxy-1,4-benzoquinone + S-Adenosyl-L-methionine <-> Ubiquinone-8 + S-Adenosyl-homocysteine | cytosol | 2.1.1.64 | GAP | -
L-Tyrosine:2-oxoglutarate aminotransferase | L-Tyrosine + 2-Oxoglutarate <-> L-Glutamate + p-hydroxyphenylpyruvate | cytosol | 2.6.1.1, 2.6.1.5, 2.6.1.57 | peg_724 and peg_2677 | -
Chorismate hydroxymutase | Chorismate <-> Isochorismate | cytosol | 5.4.4.2, 5.4.99.6 | peg_1042 | -
2-succinyl-5-enolpyruvyl-6-hydroxy-3-cyclohexene-1-carboxylate | H+ + Isochorismate + 2-Oxoglutarate -> CO2 + 2-Succinyl-5-enolpyruvyl-6-hydroxy-3-cyclohexene-1-carboxylate | cytosol | 2.2.1.9 | peg_1043 | -
2-succinyl-6-hydroxy-2,4-cyclohexadiene-1-carboxylate synthase | 2-Succinyl-5-enolpyruvyl-6-hydroxy-3-cyclohexene-1-carboxylate -> SHCHC + Pyruvate | cytosol | 4.2.99.20 | peg_1044 | -
O-succinylbenzoate-CoA synthase | SHCHC -> Succinylbenzoate + H2O | cytosol | 4.2.1.113 | peg_1796 | -
O-Succinylbenzoate:CoA ligase (AMP-forming) | Succinylbenzoate + H+ + CoA + ATP -> PPi + AMP + Succinylbenzoyl-CoA | cytosol | 6.2.1.26 | peg_1797 | -
rxn05024 | H+ + Succinylbenzoyl-CoA -> 1,4-Dihydroxy-2-naphthoyl-CoA + H2O | cytosol | 4.1.3.36 | peg_1045 | -
rxn03397 | S-Adenosyl-L-methionine + 2-Octaprenyl-6-methoxy-1,4-benzoquinone -> H+ + 2-Octaprenyl-3-methyl-6-methoxy-1,4-benzoquinone + S-Adenosyl-homocysteine | cytosol | 2.1.1.201 | peg_1471 or peg_267 | -
2-Octaprenyl-3-methyl-6-methoxy-1,4-benzoquinone ,NADPH2:oxygen | NADPH + O2 + 2-Octaprenyl-3-methyl-6-methoxy-1,4-benzoquinone -> 2-Octaprenyl-3-methyl-5-hydroxy-6-methoxy-1,4-benzoquinone + NADP + H2O | cytosol | 1.14.13.- | GAP | -
rxn04673 | Phytyl diphosphate + 1-4-Dihydroxy-2-naphthoate -> PPi + Demethylphylloquinone + H+ + CO2 | cytosol | 2.5.1.- | peg_1041 | -
rxn04674 | S-Adenosyl-L-methionine + Demethylphylloquinone -> H+ + Vitamin K1 + S-Adenosyl-homocysteine | cytosol | 2.1.1.163 | peg_1471 or peg_267 | -

Genes: GAP, peg_724, peg_2677, INITIAL, peg_1042, peg_1043, peg_1045, peg_1044, peg_1797, peg_1796, peg_1471, peg_267, peg_1041

Subsystem: Ubiquinone and other terpenoid-quinone biosynthesis